Path2Models BMID000000140421: Glycerolipid metabolism
Organism: Acidithiobacillus ferrooxidans (strain ATCC 53993)
5 reactions and 10 genes.
The model assigns no subsystems; reactions are grouped by the KEGG pathway of their KEGG reaction, so a group may be only a fragment of its pathway. Arrows are two-way because the pipeline did not curate directions.

- H2O + D-glyceraldehyde + NAD(+) <-> 2 H(+) + NADH(2-) + D-glycerate in the intracellular. D-Glyceraldehyde:NAD+ oxidoreductase (EC 1.2.1.3), encoded by Lferr_1790 or MetaCyc_GHE0_1824_MONOMER.
- a 1,2-diacylglycerol-3-phosphate + CoA <-> 1-acyl-sn-glycerol 3-phosphate + acyl-CoA in the intracellular. acyl-CoA:1-acyl-sn-glycerol-3-phosphate 2-O-acyltransferase (EC 2.3.1.51), encoded by Lferr_0059 or Lferr_0875 or Lferr_2212 or MetaCyc_GHE0_891_MONOMER.
- CoA + 1-acyl-sn-glycerol 3-phosphate <-> acyl-CoA + sn-glycerol 3-phosphate(2-) in the intracellular. acyl-CoA:sn-glycerol-3-phosphate 1-O-acyltransferase (EC 2.3.1.15), encoded by Lferr_0125 or Lferr_1580.
- H(+) + a 1,2-diacylglycerol-3-phosphate + ADP <-> ATP + 1,2-diacyl-sn-glycerol in the intracellular. ATP:1,2-diacylglycerol 3-phosphotransferase (EC 2.7.1.107), encoded by Lferr_0529 or MetaCyc_GHE0_536_MONOMER.
- 1,2-diacyl-sn-glycerol + phosphate <-> a 1,2-diacylglycerol-3-phosphate + H2O in the intracellular. 1,2-diacyl-sn-glycerol 3-phosphate phosphohydrolase (EC 3.1.3.4, 3.1.3.81), encoded by Lferr_0529.